superpathway of methylglyoxal degradation in an organism or community that the file does not name
Subsystem of List of metabolite (bioasp/meneco), a genome-scale metabolic model of an organism or community that the file does not name. It holds 3 reactions.
The model file names no subsystems; reactions are grouped by the subsystem or pathway that their identifiers have in BiGG, VMH, KEGG or MetaCyc, so a group may be only a fragment of its pathway.

1. (R)-S-Lactoylglutathione methylglyoxal-lyase (isomerizing) (GLYOXI-RXN)
   (R)-S-Lactoylglutathione ⇌ GSH + 2-Oxopropanal  (COO)

2. aldose reductase (methylglyoxal) (RXN0-4281)
   NADP + Acetol ⇌ H+ + NADPH + 2-Oxopropanal  (COO)

3. D-lactate dehydrogenase (DLACTDEHYDROGFAD-RXN)
   |ETR-Quinones| + D-Lactate → Pyruvate + |ETR-Quinols|  (COO)